# Sulfur metabolism - Chlamydia psittaci VS225
KEGG pathway cpsv00920
Organism: Chlamydia psittaci VS225 (Prokaryotes > Bacteria > Chlamydiota > Chlamydia)
Projected from a reference pathway through KEGG orthologs, so not all of it need apply to this organism.
Class: Metabolism > Energy metabolism

## Reactions
* Sulfite <=> Hydrogen sulfide. Hydrogen sulfide + 3 NADP+ + 3 H2O <=> Sulfite + 3 NADPH + 3 H+ (R00858, EC 1.8.1.2). Catalysed by sulfite reductase (NADPH) flavoprotein alpha-component: B600_0233.
* 3'-Phosphoadenylyl sulfate => Adenylyl sulfate. 3'-Phosphoadenylyl sulfate + H2O <=> Adenylyl sulfate + Orthophosphate (R00508, EC 3.1.3.7). Catalysed by 3'(2'), 5'-bisphosphate nucleotidase: B600_0961.
